Nucleotide metabolism in Homo sapiens (part 2 of 2)
Subsystem of ecModel_batch (SysBioChalmers/EnzymeConstrained_humanModels), a genome-scale metabolic model of Homo sapiens. It holds 423 reactions and 132 genes.

201. (arm)
   ADP + UTP -> pmet_HMR_7884  (nucleus)
   Genes: NME1-NME2 or NME1 or NME2

202. (No1)
   1.9841e-07 prot_P15531 [extracellular] + pmet_HMR_7884 [nucleus] -> ATP [nucleus] + UDP [nucleus]
   Genes: NME1

203. (No2)
   1.9841e-07 prot_P22392 [extracellular] + pmet_HMR_7884 [nucleus] -> ATP [nucleus] + UDP [nucleus]
   Genes: NME2

204. (reversible) (No1)
   UMP [nucleus] + UTP [nucleus] + 1.4775e-06 prot_P30085 [extracellular] -> 2 UDP [nucleus]
   Genes: CMPK1

205. (reversible) (No1)
   dCMP [nucleus] + UTP [nucleus] + 3.8052e-06 prot_P30085 [extracellular] -> dCDP [nucleus] + UDP [nucleus]
   Genes: CMPK1

206. (No1)
   dCDP [nucleus] + UDP [nucleus] + 1.4775e-06 prot_P30085 [extracellular] -> dCMP [nucleus] + UTP [nucleus]
   Genes: CMPK1

207. (reversible) (No1)
   ATP [nucleus] + dCMP [nucleus] + 3.8052e-06 prot_P30085 [extracellular] -> ADP [nucleus] + dCDP [nucleus]
   Genes: CMPK1

208. (No1)
   ADP [nucleus] + dCDP [nucleus] + 1.4775e-06 prot_P30085 [extracellular] -> ATP [nucleus] + dCMP [nucleus]
   Genes: CMPK1

209. (reversible) (No1)
   dCMP [nucleus] + GTP [nucleus] + 3.8052e-06 prot_P30085 [extracellular] -> dCDP [nucleus] + GDP [nucleus]
   Genes: CMPK1

210. (No1)
   dCDP [nucleus] + GDP [nucleus] + 7.3099e-06 prot_P30085 [extracellular] -> dCMP [nucleus] + GTP [nucleus]
   Genes: CMPK1

211. (No1)
   CDP [nucleus] + dCDP [nucleus] + 1.4775e-06 prot_P30085 [extracellular] -> CMP [nucleus] + dCTP [nucleus]
   Genes: CMPK1

212. (reversible) (No1)
   dCTP [nucleus] + UMP [nucleus] + 1.4775e-06 prot_P30085 [extracellular] -> dCDP [nucleus] + UDP [nucleus]
   Genes: CMPK1

213. (reversible) (arm)
   ATP + dCDP -> pmet_HMR_7891_REV  (nucleus)
   Genes: NME1-NME2 or NME1 or NME2

214. (reversible) (No1)
   1.0522e-06 prot_P15531 [extracellular] + pmet_HMR_7891_REV [nucleus] -> ADP [nucleus] + dCTP [nucleus]
   Genes: NME1

215. (reversible) (No1)
   CMP [nucleus] + dCTP [nucleus] + 2.1368e-06 prot_P30085 [extracellular] -> CDP [nucleus] + dCDP [nucleus]
   Genes: CMPK1

216. (reversible) (arm)
   ATP + CDP -> pmet_HMR_7885_REV  (nucleus)
   Genes: NME1-NME2 or NME1 or NME2

217. (reversible) (No1)
   1.0522e-06 prot_P15531 [extracellular] + pmet_HMR_7885_REV [nucleus] -> ADP [nucleus] + CTP [nucleus]
   Genes: NME1

218. (reversible) (No2)
   1.0522e-06 prot_P22392 [extracellular] + pmet_HMR_7885_REV [nucleus] -> ADP [nucleus] + CTP [nucleus]
   Genes: NME2

219. (reversible) (No2)
   1.0522e-06 prot_P22392 [extracellular] + pmet_HMR_7891_REV [nucleus] -> ADP [nucleus] + dCTP [nucleus]
   Genes: NME2

220. (reversible) (No1)
   CMP [nucleus] + UTP [nucleus] + 2.1368e-06 prot_P30085 [extracellular] -> CDP [nucleus] + UDP [nucleus]
   Genes: CMPK1

221. (reversible) (No2)
   1.0522e-06 prot_P22392 [extracellular] + pmet_HMR_7892_REV [nucleus] -> ADP [nucleus] + dATP [nucleus]
   Genes: NME2

222. (reversible) (No1)
   GTP [nucleus] + UMP [nucleus] + 1.4775e-06 prot_P30085 [extracellular] -> GDP [nucleus] + UDP [nucleus]
   Genes: CMPK1

223. (reversible) (No1)
   ATP [nucleus] + UMP [nucleus] + 1.4775e-06 prot_P30085 [extracellular] -> ADP [nucleus] + UDP [nucleus]
   Genes: CMPK1

224. (No2)
   1.9841e-07 prot_P22392 [extracellular] + pmet_HMR_7892 [nucleus] -> ATP [nucleus] + dADP [nucleus]
   Genes: NME2

225. (No2)
   1.9841e-07 prot_P22392 [extracellular] + pmet_HMR_7891 [nucleus] -> ATP [nucleus] + dCDP [nucleus]
   Genes: NME2

226. (reversible) (arm)
   ATP + dGDP -> pmet_HMR_7888_REV  (nucleus)
   Genes: NME1-NME2 or NME1 or NME2

227. (reversible) (No1)
   1.0522e-06 prot_P15531 [extracellular] + pmet_HMR_7888_REV [nucleus] -> ADP [nucleus] + dGTP [nucleus]
   Genes: NME1

228. (reversible) (No1)
   CMP [nucleus] + dGTP [nucleus] + 2.1368e-06 prot_P30085 [extracellular] -> CDP [nucleus] + dGDP [nucleus]
   Genes: CMPK1

229. (reversible) (No2)
   1.0522e-06 prot_P22392 [extracellular] + pmet_HMR_7888_REV [nucleus] -> ADP [nucleus] + dGTP [nucleus]
   Genes: NME2

230. (No2)
   1.9841e-07 prot_P22392 [extracellular] + pmet_HMR_7888 [nucleus] -> ATP [nucleus] + dGDP [nucleus]
   Genes: NME2

231. (No2)
   1.213e-06 prot_P22392 [extracellular] + pmet_HMR_7885 [nucleus] -> ATP [nucleus] + CDP [nucleus]
   Genes: NME2

232. (No1)
   GDP [cytosol] + UDP [cytosol] + 7.3099e-06 prot_P30085 [extracellular] -> GTP [cytosol] + UMP [cytosol]
   Genes: CMPK1

233. (No1)
   GDP [nucleus] + UDP [nucleus] + 7.3099e-06 prot_P30085 [extracellular] -> GTP [nucleus] + UMP [nucleus]
   Genes: CMPK1

234. (No1)
   ADP [mitochondria] + UDP [mitochondria] + 1.4775e-06 prot_Q5EBM0 [extracellular] -> ATP [mitochondria] + UMP [mitochondria]
   Genes: CMPK2

235. (arm)
   H2O + UMP -> pmet_HMR_7717  (mitochondria)
   Genes: NT5C2 or NT5C3A or NT5C or NT5E or NT5C3B or NT5M

236. (No1)
   9.6117e-07 prot_P49902 [extracellular] + pmet_HMR_7717 [mitochondria] -> Pi [mitochondria] + uridine [mitochondria]
   Genes: NT5C2

237. (No2)
   9.6117e-07 prot_Q9H0P0 [extracellular] + pmet_HMR_7717 [mitochondria] -> Pi [mitochondria] + uridine [mitochondria]
   Genes: NT5C3A

238. (No3)
   2.8607e-07 prot_Q8TCD5 [extracellular] + pmet_HMR_7717 [mitochondria] -> Pi [mitochondria] + uridine [mitochondria]
   Genes: NT5C

239. (No4)
   9.6117e-07 prot_P21589 [extracellular] + pmet_HMR_7717 [mitochondria] -> Pi [mitochondria] + uridine [mitochondria]
   Genes: NT5E

240. (No5)
   9.6117e-07 prot_Q969T7 [extracellular] + pmet_HMR_7717 [mitochondria] -> Pi [mitochondria] + uridine [mitochondria]
   Genes: NT5C3B

241. (No6)
   2.8607e-07 prot_Q9NPB1 [extracellular] + pmet_HMR_7717 [mitochondria] -> Pi [mitochondria] + uridine [mitochondria]
   Genes: NT5M

242. (reversible) (No1)
   ATP [mitochondria] + UMP [mitochondria] + 1.4775e-06 prot_Q5EBM0 [extracellular] -> ADP [mitochondria] + UDP [mitochondria]
   Genes: CMPK2

243. (No1)
   ADP [nucleus] + UDP [nucleus] + 1.4775e-06 prot_P30085 [extracellular] -> ATP [nucleus] + UMP [nucleus]
   Genes: CMPK1

244. (arm)
   ADP + GTP -> pmet_HMR_7882  (nucleus)
   Genes: NME1-NME2 or NME1 or NME2

245. (No1)
   5.623e-06 prot_P15531 [extracellular] + pmet_HMR_7882 [nucleus] -> ATP [nucleus] + GDP [nucleus]
   Genes: NME1

246. (No2)
   5.623e-06 prot_P22392 [extracellular] + pmet_HMR_7882 [nucleus] -> ATP [nucleus] + GDP [nucleus]
   Genes: NME2

247. (arm)
   cGMP + H2O -> pmet_HMR_8083  (nucleus)
   Genes: PDE4A or PDE8A or ENSG00000112541 or PDE6B or IL18BP or PDE5A or PDE1C or PDE6D or PDE9A or PDE2A or PDE7A

248. (No1)
   0.00023343 prot_P27815 [extracellular] + pmet_HMR_8083 [nucleus] -> GMP [nucleus] + H+ [nucleus]
   Genes: PDE4A

249. (No2)
   0.00023343 prot_O60658 [extracellular] + pmet_HMR_8083 [nucleus] -> GMP [nucleus] + H+ [nucleus]
   Genes: PDE8A

250. (No3)
   0.00012626 prot_Q9Y233 [extracellular] + pmet_HMR_8083 [nucleus] -> GMP [nucleus] + H+ [nucleus]
   Genes: ENSG00000112541

251. (No4)
   0.00012626 prot_P35913 [extracellular] + pmet_HMR_8083 [nucleus] -> GMP [nucleus] + H+ [nucleus]
   Genes: PDE6B

252. (No5)
   0.00012626 prot_O95998 [extracellular] + pmet_HMR_8083 [nucleus] -> GMP [nucleus] + H+ [nucleus]
   Genes: IL18BP

253. (No6)
   0.00012626 prot_O76074 [extracellular] + pmet_HMR_8083 [nucleus] -> GMP [nucleus] + H+ [nucleus]
   Genes: PDE5A

254. (No7)
   4.1646e-07 prot_Q14123 [extracellular] + pmet_HMR_8083 [nucleus] -> GMP [nucleus] + H+ [nucleus]
   Genes: PDE1C

255. (No8)
   0.00012626 prot_O43924 [extracellular] + pmet_HMR_8083 [nucleus] -> GMP [nucleus] + H+ [nucleus]
   Genes: PDE6D

256. (No9)
   0.00012626 prot_O76083 [extracellular] + pmet_HMR_8083 [nucleus] -> GMP [nucleus] + H+ [nucleus]
   Genes: PDE9A

257. (No10)
   4.1646e-07 prot_O00408 [extracellular] + pmet_HMR_8083 [nucleus] -> GMP [nucleus] + H+ [nucleus]
   Genes: PDE2A

258. (No11)
   0.00023343 prot_Q13946 [extracellular] + pmet_HMR_8083 [nucleus] -> GMP [nucleus] + H+ [nucleus]
   Genes: PDE7A

259. (arm)
   cGMP + H2O -> pmet_HMR_8085  (Golgi apparatus)
   Genes: PDE4A or PDE8A or ENSG00000112541 or PDE6B or IL18BP or PDE5A or PDE1C or PDE6D or PDE9A or PDE2A or PDE7A

260. (No1)
   0.00023343 prot_P27815 [extracellular] + pmet_HMR_8085 [Golgi apparatus] -> GMP [Golgi apparatus] + H+ [Golgi apparatus]
   Genes: PDE4A

261. (No2)
   0.00023343 prot_O60658 [extracellular] + pmet_HMR_8085 [Golgi apparatus] -> GMP [Golgi apparatus] + H+ [Golgi apparatus]
   Genes: PDE8A

262. (No3)
   0.00012626 prot_Q9Y233 [extracellular] + pmet_HMR_8085 [Golgi apparatus] -> GMP [Golgi apparatus] + H+ [Golgi apparatus]
   Genes: ENSG00000112541

263. (No4)
   0.00012626 prot_P35913 [extracellular] + pmet_HMR_8085 [Golgi apparatus] -> GMP [Golgi apparatus] + H+ [Golgi apparatus]
   Genes: PDE6B

264. (No5)
   0.00012626 prot_O95998 [extracellular] + pmet_HMR_8085 [Golgi apparatus] -> GMP [Golgi apparatus] + H+ [Golgi apparatus]
   Genes: IL18BP

265. (No6)
   0.00012626 prot_O76074 [extracellular] + pmet_HMR_8085 [Golgi apparatus] -> GMP [Golgi apparatus] + H+ [Golgi apparatus]
   Genes: PDE5A

266. (No7)
   4.1646e-07 prot_Q14123 [extracellular] + pmet_HMR_8085 [Golgi apparatus] -> GMP [Golgi apparatus] + H+ [Golgi apparatus]
   Genes: PDE1C

267. (No8)
   0.00012626 prot_O43924 [extracellular] + pmet_HMR_8085 [Golgi apparatus] -> GMP [Golgi apparatus] + H+ [Golgi apparatus]
   Genes: PDE6D

268. (No9)
   0.00012626 prot_O76083 [extracellular] + pmet_HMR_8085 [Golgi apparatus] -> GMP [Golgi apparatus] + H+ [Golgi apparatus]
   Genes: PDE9A

269. (No10)
   4.1646e-07 prot_O00408 [extracellular] + pmet_HMR_8085 [Golgi apparatus] -> GMP [Golgi apparatus] + H+ [Golgi apparatus]
   Genes: PDE2A

270. (No11)
   0.00023343 prot_Q13946 [extracellular] + pmet_HMR_8085 [Golgi apparatus] -> GMP [Golgi apparatus] + H+ [Golgi apparatus]
   Genes: PDE7A

271. (arm)
   cAMP + H2O -> pmet_HMR_8087  (Golgi apparatus)
   Genes: PDE4A or PDE8A or ENSG00000112541 or PDE6B or IL18BP or PDE5A or PDE1C or PDE6D or PDE9A or PDE2A or PDE7A

272. (No1)
   4.1459e-05 prot_P27815 [extracellular] + pmet_HMR_8087 [Golgi apparatus] -> AMP [Golgi apparatus] + H+ [Golgi apparatus]
   Genes: PDE4A

273. (No2)
   4.1459e-05 prot_O60658 [extracellular] + pmet_HMR_8087 [Golgi apparatus] -> AMP [Golgi apparatus] + H+ [Golgi apparatus]
   Genes: PDE8A

274. (No3)
   4.8991e-07 prot_Q9Y233 [extracellular] + pmet_HMR_8087 [Golgi apparatus] -> AMP [Golgi apparatus] + H+ [Golgi apparatus]
   Genes: ENSG00000112541

275. (No4)
   6.3131e-08 prot_P35913 [extracellular] + pmet_HMR_8087 [Golgi apparatus] -> AMP [Golgi apparatus] + H+ [Golgi apparatus]
   Genes: PDE6B

276. (No5)
   4.1459e-05 prot_O95998 [extracellular] + pmet_HMR_8087 [Golgi apparatus] -> AMP [Golgi apparatus] + H+ [Golgi apparatus]
   Genes: IL18BP

277. (No6)
   6.3131e-08 prot_O76074 [extracellular] + pmet_HMR_8087 [Golgi apparatus] -> AMP [Golgi apparatus] + H+ [Golgi apparatus]
   Genes: PDE5A

278. (No7)
   4.8991e-07 prot_Q14123 [extracellular] + pmet_HMR_8087 [Golgi apparatus] -> AMP [Golgi apparatus] + H+ [Golgi apparatus]
   Genes: PDE1C

279. (No8)
   4.1459e-05 prot_O43924 [extracellular] + pmet_HMR_8087 [Golgi apparatus] -> AMP [Golgi apparatus] + H+ [Golgi apparatus]
   Genes: PDE6D

280. (No9)
   6.3131e-08 prot_O76083 [extracellular] + pmet_HMR_8087 [Golgi apparatus] -> AMP [Golgi apparatus] + H+ [Golgi apparatus]
   Genes: PDE9A

281. (No10)
   4.8991e-07 prot_O00408 [extracellular] + pmet_HMR_8087 [Golgi apparatus] -> AMP [Golgi apparatus] + H+ [Golgi apparatus]
   Genes: PDE2A

282. (No11)
   4.1459e-05 prot_Q13946 [extracellular] + pmet_HMR_8087 [Golgi apparatus] -> AMP [Golgi apparatus] + H+ [Golgi apparatus]
   Genes: PDE7A

283. (arm)
   ADP-glucose + H2O -> pmet_HMR_8443  (cytosol)
   Genes: NUDT5 or ADPRM or NUDT9

284. (No1)
   1.9984e-06 prot_Q9UKK9 [extracellular] + pmet_HMR_8443 [cytosol] -> AMP [cytosol] + glucose-1-phosphate [cytosol] + 2 H+ [cytosol]
   Genes: NUDT5

285. (No2)
   1.298e-06 prot_Q3LIE5 [extracellular] + pmet_HMR_8443 [cytosol] -> AMP [cytosol] + glucose-1-phosphate [cytosol] + 2 H+ [cytosol]
   Genes: ADPRM

286. (No3)
   3.0525e-05 prot_Q9BW91 [extracellular] + pmet_HMR_8443 [cytosol] -> AMP [cytosol] + glucose-1-phosphate [cytosol] + 2 H+ [cytosol]
   Genes: NUDT9

287. (arm)
   ADP-mannose + H2O -> pmet_HMR_8444  (cytosol)
   Genes: NUDT5 or ADPRM or NUDT9

288. (No1)
   2.8345e-06 prot_Q9UKK9 [extracellular] + pmet_HMR_8444 [cytosol] -> AMP [cytosol] + 2 H+ [cytosol] + mannose-1-phosphate [cytosol]
   Genes: NUDT5

289. (No2)
   1.1574e-06 prot_Q3LIE5 [extracellular] + pmet_HMR_8444 [cytosol] -> AMP [cytosol] + 2 H+ [cytosol] + mannose-1-phosphate [cytosol]
   Genes: ADPRM

290. (No3)
   4.6296e-06 prot_Q9BW91 [extracellular] + pmet_HMR_8444 [cytosol] -> AMP [cytosol] + 2 H+ [cytosol] + mannose-1-phosphate [cytosol]
   Genes: NUDT9

291. (arm)
   ATP + cytidine -> pmet_HMR_8445  (mitochondria)
   Genes: UCK1 or UCK2 or UCKL1

292. (No1)
   8.6806e-05 prot_Q9HA47 [extracellular] + pmet_HMR_8445 [mitochondria] -> ADP [mitochondria] + CMP [mitochondria] + H+ [mitochondria]
   Genes: UCK1

293. (No2)
   8.6806e-05 prot_Q9BZX2 [extracellular] + pmet_HMR_8445 [mitochondria] -> ADP [mitochondria] + CMP [mitochondria] + H+ [mitochondria]
   Genes: UCK2

294. (No3)
   8.6806e-05 prot_Q9NWZ5 [extracellular] + pmet_HMR_8445 [mitochondria] -> ADP [mitochondria] + CMP [mitochondria] + H+ [mitochondria]
   Genes: UCKL1

295. (No1)
   deoxyadenosine + H2O + 1.5432e-06 prot_P00813 -> deoxyinosine + NH3  (extracellular)
   Genes: ADA

296. (arm)
   ATP + 2 H2O -> pmet_HMR_8474  (extracellular)
   Genes: ENTPD2 or CANT1 or ENTPD5 or ENTPD4 or ENTPD6

297. (No1)
   0.0011574 prot_Q9Y5L3 + pmet_HMR_8474 -> AMP + 2 H+ + 2 Pi  (extracellular)
   Genes: ENTPD2

298. (No2)
   1.1671e-06 prot_Q8WVQ1 + pmet_HMR_8474 -> AMP + 2 H+ + 2 Pi  (extracellular)
   Genes: CANT1

299. (No3)
   7.2527e-08 prot_O75356 + pmet_HMR_8474 -> AMP + 2 H+ + 2 Pi  (extracellular)
   Genes: ENTPD5

300. (No4)
   1.1671e-06 prot_Q9Y227 + pmet_HMR_8474 -> AMP + 2 H+ + 2 Pi  (extracellular)
   Genes: ENTPD4

301. (No5)
   1.1671e-06 prot_O75354 + pmet_HMR_8474 -> AMP + 2 H+ + 2 Pi  (extracellular)
   Genes: ENTPD6

302. (arm)
   H+ + NADPH + oxidized thioredoxin -> pmet_HMR_8482  (mitochondria)
   Genes: TXNRD2 or TXNRD3 or TXNRD1

303. (No1)
   8.3417e-06 prot_Q9NNW7 [extracellular] + pmet_HMR_8482 [mitochondria] -> NADP+ [mitochondria] + thioredoxin [mitochondria]
   Genes: TXNRD2

304. (No2)
   8.3417e-06 prot_Q86VQ6 [extracellular] + pmet_HMR_8482 [mitochondria] -> NADP+ [mitochondria] + thioredoxin [mitochondria]
   Genes: TXNRD3

305. (No3)
   8.3417e-06 prot_Q16881 [extracellular] + pmet_HMR_8482 [mitochondria] -> NADP+ [mitochondria] + thioredoxin [mitochondria]
   Genes: TXNRD1

306. (arm)
   H2O + UDP -> pmet_HMR_8485  (Golgi apparatus)
   Genes: CANT1 or ENTPD4 or ENTPD6

307. (No1)
   1.1671e-06 prot_Q8WVQ1 [extracellular] + pmet_HMR_8485 [Golgi apparatus] -> H+ [Golgi apparatus] + Pi [Golgi apparatus] + UMP [Golgi apparatus]
   Genes: CANT1

308. (No2)
   1.1671e-06 prot_Q9Y227 [extracellular] + pmet_HMR_8485 [Golgi apparatus] -> H+ [Golgi apparatus] + Pi [Golgi apparatus] + UMP [Golgi apparatus]
   Genes: ENTPD4

309. (No3)
   1.1671e-06 prot_O75354 [extracellular] + pmet_HMR_8485 [Golgi apparatus] -> H+ [Golgi apparatus] + Pi [Golgi apparatus] + UMP [Golgi apparatus]
   Genes: ENTPD6

310. (arm)
   H2O + UMP -> pmet_HMR_8487  (extracellular)
   Genes: NT5C3A or NT5E

311. (No1)
   9.6117e-07 prot_Q9H0P0 + pmet_HMR_8487 -> Pi + uridine  (extracellular)
   Genes: NT5C3A

312. (No2)
   9.6117e-07 prot_P21589 + pmet_HMR_8487 -> Pi + uridine  (extracellular)
   Genes: NT5E

313. (No1)
   H2O [cytosol] + XTP [cytosol] + 4.2735e-07 prot_Q9BY32 [extracellular] -> H+ [cytosol] + PPi [cytosol] + xanthosine-5-phosphate [cytosol]
   Genes: ITPA

314. (No1)
   H2O [cytosol] + ITP [cytosol] + 4.2735e-07 prot_Q9BY32 [extracellular] -> H+ [cytosol] + IMP [cytosol] + PPi [cytosol]
   Genes: ITPA

315. (reversible) (No1)
   CMP [cytosol] + GTP [cytosol] + 2.1368e-06 prot_P30085 [extracellular] -> CDP [cytosol] + GDP [cytosol]
   Genes: CMPK1

316. (reversible) (No1)
   ATP [cytosol] + CMP [cytosol] + 2.1368e-06 prot_P30085 [extracellular] -> ADP [cytosol] + CDP [cytosol]
   Genes: CMPK1

317. (reversible) (No1)
   ATP [mitochondria] + CMP [mitochondria] + 2.1368e-06 prot_Q5EBM0 [extracellular] -> ADP [mitochondria] + CDP [mitochondria]
   Genes: CMPK2

318. (No1)
   ADP [mitochondria] + CDP [mitochondria] + 1.4775e-06 prot_Q5EBM0 [extracellular] -> ATP [mitochondria] + CMP [mitochondria]
   Genes: CMPK2

319. (reversible) (No1)
   AMP [cytosol] + GTP [cytosol] + 3.2978e-07 prot_Q9Y6K8 [extracellular] -> ADP [cytosol] + GDP [cytosol]
   Genes: AK5

320. (reversible) (No1)
   AMP [mitochondria] + GTP [mitochondria] + 2.3742e-06 prot_Q9UIJ7 [extracellular] -> ADP [mitochondria] + GDP [mitochondria]
   Genes: AK3

321. (reversible) (arm)
   ATP + GDP -> pmet_HMR_7882_REV  (nucleus)
   Genes: NME1-NME2 or NME1 or NME2

322. (reversible) (No1)
   1.0522e-06 prot_P15531 [extracellular] + pmet_HMR_7882_REV [nucleus] -> ADP [nucleus] + GTP [nucleus]
   Genes: NME1

323. (reversible) (No2)
   1.0522e-06 prot_P22392 [extracellular] + pmet_HMR_7882_REV [nucleus] -> ADP [nucleus] + GTP [nucleus]
   Genes: NME2

324. (reversible) (arm)
   ATP + UDP -> pmet_HMR_7883_REV  (mitochondria)
   Genes: NME1-NME2 or NME3 or NME4 or NME7 or NME6 or NME1 or NME2

325. (reversible) (No1)
   1.0522e-06 prot_Q13232 [extracellular] + pmet_HMR_7883_REV [mitochondria] -> ADP [mitochondria] + UTP [mitochondria]
   Genes: NME3

326. (arm)
   ADP + UTP -> pmet_HMR_7883  (mitochondria)
   Genes: NME1-NME2 or NME3 or NME4 or NME7 or NME6 or NME1 or NME2

327. (No1)
   1.9841e-07 prot_Q13232 [extracellular] + pmet_HMR_7883 [mitochondria] -> ATP [mitochondria] + UDP [mitochondria]
   Genes: NME3

328. (No2)
   1.9841e-07 prot_O00746 [extracellular] + pmet_HMR_7883 [mitochondria] -> ATP [mitochondria] + UDP [mitochondria]
   Genes: NME4

329. (No3)
   1.9841e-07 prot_Q9Y5B8 [extracellular] + pmet_HMR_7883 [mitochondria] -> ATP [mitochondria] + UDP [mitochondria]
   Genes: NME7

330. (No4)
   1.9841e-07 prot_O75414 [extracellular] + pmet_HMR_7883 [mitochondria] -> ATP [mitochondria] + UDP [mitochondria]
   Genes: NME6

331. (No5)
   1.9841e-07 prot_P15531 [extracellular] + pmet_HMR_7883 [mitochondria] -> ATP [mitochondria] + UDP [mitochondria]
   Genes: NME1

332. (No6)
   1.9841e-07 prot_P22392 [extracellular] + pmet_HMR_7883 [mitochondria] -> ATP [mitochondria] + UDP [mitochondria]
   Genes: NME2

333. (reversible) (No2)
   1.0522e-06 prot_O00746 [extracellular] + pmet_HMR_7883_REV [mitochondria] -> ADP [mitochondria] + UTP [mitochondria]
   Genes: NME4

334. (reversible) (No3)
   1.0522e-06 prot_Q9Y5B8 [extracellular] + pmet_HMR_7883_REV [mitochondria] -> ADP [mitochondria] + UTP [mitochondria]
   Genes: NME7

335. (reversible) (No4)
   1.0522e-06 prot_O75414 [extracellular] + pmet_HMR_7883_REV [mitochondria] -> ADP [mitochondria] + UTP [mitochondria]
   Genes: NME6

336. (reversible) (No5)
   1.0522e-06 prot_P15531 [extracellular] + pmet_HMR_7883_REV [mitochondria] -> ADP [mitochondria] + UTP [mitochondria]
   Genes: NME1

337. (reversible) (No6)
   1.0522e-06 prot_P22392 [extracellular] + pmet_HMR_7883_REV [mitochondria] -> ADP [mitochondria] + UTP [mitochondria]
   Genes: NME2

338. (reversible) (arm)
   ATP + UDP -> pmet_HMR_7884_REV  (nucleus)
   Genes: NME1-NME2 or NME1 or NME2

339. (reversible) (No1)
   1.0522e-06 prot_P15531 [extracellular] + pmet_HMR_7884_REV [nucleus] -> ADP [nucleus] + UTP [nucleus]
   Genes: NME1

340. (reversible) (No2)
   1.0522e-06 prot_P22392 [extracellular] + pmet_HMR_7884_REV [nucleus] -> ADP [nucleus] + UTP [nucleus]
   Genes: NME2

341. (reversible) (No1)
   ATP [nucleus] + CMP [nucleus] + 2.1368e-06 prot_P30085 [extracellular] -> ADP [nucleus] + CDP [nucleus]
   Genes: CMPK1

342. (reversible) (No1)
   CMP [nucleus] + GTP [nucleus] + 2.1368e-06 prot_P30085 [extracellular] -> CDP [nucleus] + GDP [nucleus]
   Genes: CMPK1

343. (No1)
   ATP [mitochondria] + dUMP [mitochondria] + 5.787e-05 prot_P23919 [extracellular] -> ADP [mitochondria] + dUDP [mitochondria]
   Genes: DTYMK

344. (No1)
   ATP [cytosol] + deoxyuridine [cytosol] + 5.2411e-05 prot_P04183 [extracellular] -> ADP [cytosol] + dUMP [cytosol] + H+ [cytosol]
   Genes: TK1

345. (No1)
   2-deoxy-D-ribose-1-phosphate [cytosol] + uracil [cytosol] + 6.5591e-05 prot_Q16831 [extracellular] -> deoxyuridine [cytosol] + Pi [cytosol]
   Genes: UPP1

346. (reversible) (No1)
   deoxyuridine [cytosol] + Pi [cytosol] + 6.5591e-05 prot_Q16831 [extracellular] -> 2-deoxy-D-ribose-1-phosphate [cytosol] + uracil [cytosol]
   Genes: UPP1

347. (No1)
   ATP [mitochondria] + deoxyuridine [mitochondria] + 5.2411e-05 prot_O00142 [extracellular] -> ADP [mitochondria] + dUMP [mitochondria] + H+ [mitochondria]
   Genes: TK2

348. (arm)
   dUMP + H2O -> pmet_HMR_6626  (mitochondria)
   Genes: NT5C or NT5M

349. (No1)
   2.8607e-07 prot_Q8TCD5 [extracellular] + pmet_HMR_6626 [mitochondria] -> deoxyuridine [mitochondria] + Pi [mitochondria]
   Genes: NT5C

350. (No2)
   2.8607e-07 prot_Q9NPB1 [extracellular] + pmet_HMR_6626 [mitochondria] -> deoxyuridine [mitochondria] + Pi [mitochondria]
   Genes: NT5M

351. (arm)
   ADP + dITP -> pmet_HMR_7878  (cytosol)
   Genes: NME1-NME2 or NME3 or NME4 or NME7 or NME6 or NME1 or NME2

352. (No1)
   1.9841e-07 prot_Q13232 [extracellular] + pmet_HMR_7878 [cytosol] -> ATP [cytosol] + dIDP [cytosol]
   Genes: NME3

353. (reversible) (arm)
   ATP + dIDP -> pmet_HMR_7878_REV  (cytosol)
   Genes: NME1-NME2 or NME3 or NME4 or NME7 or NME6 or NME1 or NME2

354. (reversible) (No1)
   1.0522e-06 prot_Q13232 [extracellular] + pmet_HMR_7878_REV [cytosol] -> ADP [cytosol] + dITP [cytosol]
   Genes: NME3

355. (No1)
   dITP [cytosol] + H2O [cytosol] + 4.2735e-07 prot_Q9BY32 [extracellular] -> dIMP [cytosol] + H+ [cytosol] + PPi [cytosol]
   Genes: ITPA

356. (No1)
   dIMP [cytosol] + H2O [cytosol] + 2.8607e-07 prot_Q8TCD5 [extracellular] -> deoxyinosine [cytosol] + Pi [cytosol]
   Genes: NT5C

357. (reversible) (No2)
   1.0522e-06 prot_O00746 [extracellular] + pmet_HMR_7878_REV [cytosol] -> ADP [cytosol] + dITP [cytosol]
   Genes: NME4

358. (reversible) (No3)
   1.0522e-06 prot_Q9Y5B8 [extracellular] + pmet_HMR_7878_REV [cytosol] -> ADP [cytosol] + dITP [cytosol]
   Genes: NME7

359. (reversible) (No4)
   1.0522e-06 prot_O75414 [extracellular] + pmet_HMR_7878_REV [cytosol] -> ADP [cytosol] + dITP [cytosol]
   Genes: NME6

360. (reversible) (No5)
   1.0522e-06 prot_P15531 [extracellular] + pmet_HMR_7878_REV [cytosol] -> ADP [cytosol] + dITP [cytosol]
   Genes: NME1

361. (reversible) (No6)
   1.0522e-06 prot_P22392 [extracellular] + pmet_HMR_7878_REV [cytosol] -> ADP [cytosol] + dITP [cytosol]
   Genes: NME2

362. (No2)
   1.9841e-07 prot_O00746 [extracellular] + pmet_HMR_7878 [cytosol] -> ATP [cytosol] + dIDP [cytosol]
   Genes: NME4

363. (No3)
   1.9841e-07 prot_Q9Y5B8 [extracellular] + pmet_HMR_7878 [cytosol] -> ATP [cytosol] + dIDP [cytosol]
   Genes: NME7

364. (No4)
   1.9841e-07 prot_O75414 [extracellular] + pmet_HMR_7878 [cytosol] -> ATP [cytosol] + dIDP [cytosol]
   Genes: NME6

365. (No5)
   1.9841e-07 prot_P15531 [extracellular] + pmet_HMR_7878 [cytosol] -> ATP [cytosol] + dIDP [cytosol]
   Genes: NME1

366. (No6)
   1.9841e-07 prot_P22392 [extracellular] + pmet_HMR_7878 [cytosol] -> ATP [cytosol] + dIDP [cytosol]
   Genes: NME2

367. (arm)
   ADP + dITP -> pmet_HMR_7881  (nucleus)
   Genes: NME1-NME2 or NME1 or NME2

368. (No1)
   1.9841e-07 prot_P15531 [extracellular] + pmet_HMR_7881 [nucleus] -> ATP [nucleus] + dIDP [nucleus]
   Genes: NME1

369. (reversible) (arm)
   ATP + dIDP -> pmet_HMR_7881_REV  (nucleus)
   Genes: NME1-NME2 or NME1 or NME2

370. (reversible) (No1)
   1.0522e-06 prot_P15531 [extracellular] + pmet_HMR_7881_REV [nucleus] -> ADP [nucleus] + dITP [nucleus]
   Genes: NME1

371. (reversible) (No2)
   1.0522e-06 prot_P22392 [extracellular] + pmet_HMR_7881_REV [nucleus] -> ADP [nucleus] + dITP [nucleus]
   Genes: NME2

372. (No2)
   1.9841e-07 prot_P22392 [extracellular] + pmet_HMR_7881 [nucleus] -> ATP [nucleus] + dIDP [nucleus]
   Genes: NME2

373. (arm)
   ADP + dTTP -> pmet_HMR_7886  (mitochondria)
   Genes: NME1-NME2 or NME3 or NME4 or NME7 or NME6 or NME1 or NME2

374. (No1)
   1.9841e-07 prot_Q13232 [extracellular] + pmet_HMR_7886 [mitochondria] -> ATP [mitochondria] + dTDP [mitochondria]
   Genes: NME3

375. (reversible) (arm)
   ATP + dTDP -> pmet_HMR_7886_REV  (mitochondria)
   Genes: NME1-NME2 or NME3 or NME4 or NME7 or NME6 or NME1 or NME2

376. (reversible) (No1)
   2.0886e-05 prot_Q13232 [extracellular] + pmet_HMR_7886_REV [mitochondria] -> ADP [mitochondria] + dTTP [mitochondria]
   Genes: NME3

377. (reversible) (No2)
   2.0886e-05 prot_O00746 [extracellular] + pmet_HMR_7886_REV [mitochondria] -> ADP [mitochondria] + dTTP [mitochondria]
   Genes: NME4

378. (reversible) (No3)
   2.0886e-05 prot_Q9Y5B8 [extracellular] + pmet_HMR_7886_REV [mitochondria] -> ADP [mitochondria] + dTTP [mitochondria]
   Genes: NME7

379. (reversible) (No4)
   2.0886e-05 prot_O75414 [extracellular] + pmet_HMR_7886_REV [mitochondria] -> ADP [mitochondria] + dTTP [mitochondria]
   Genes: NME6

380. (reversible) (No5)
   2.0886e-05 prot_P15531 [extracellular] + pmet_HMR_7886_REV [mitochondria] -> ADP [mitochondria] + dTTP [mitochondria]
   Genes: NME1

381. (reversible) (No6)
   2.0886e-05 prot_P22392 [extracellular] + pmet_HMR_7886_REV [mitochondria] -> ADP [mitochondria] + dTTP [mitochondria]
   Genes: NME2

382. (No2)
   1.9841e-07 prot_O00746 [extracellular] + pmet_HMR_7886 [mitochondria] -> ATP [mitochondria] + dTDP [mitochondria]
   Genes: NME4

383. (No3)
   1.9841e-07 prot_Q9Y5B8 [extracellular] + pmet_HMR_7886 [mitochondria] -> ATP [mitochondria] + dTDP [mitochondria]
   Genes: NME7

384. (No4)
   1.9841e-07 prot_O75414 [extracellular] + pmet_HMR_7886 [mitochondria] -> ATP [mitochondria] + dTDP [mitochondria]
   Genes: NME6

385. (No5)
   1.9841e-07 prot_P15531 [extracellular] + pmet_HMR_7886 [mitochondria] -> ATP [mitochondria] + dTDP [mitochondria]
   Genes: NME1

386. (No6)
   1.9841e-07 prot_P22392 [extracellular] + pmet_HMR_7886 [mitochondria] -> ATP [mitochondria] + dTDP [mitochondria]
   Genes: NME2

387. (arm)
   ADP + dTTP -> pmet_HMR_7887  (nucleus)
   Genes: NME1-NME2 or NME1 or NME2

388. (No1)
   1.9841e-07 prot_P15531 [extracellular] + pmet_HMR_7887 [nucleus] -> ATP [nucleus] + dTDP [nucleus]
   Genes: NME1

389. (reversible) (arm)
   ATP + dTDP -> pmet_HMR_7887_REV  (nucleus)
   Genes: NME1-NME2 or NME1 or NME2

390. (reversible) (No1)
   2.0886e-05 prot_P15531 [extracellular] + pmet_HMR_7887_REV [nucleus] -> ADP [nucleus] + dTTP [nucleus]
   Genes: NME1

391. (reversible) (No2)
   2.0886e-05 prot_P22392 [extracellular] + pmet_HMR_7887_REV [nucleus] -> ADP [nucleus] + dTTP [nucleus]
   Genes: NME2

392. (No2)
   1.9841e-07 prot_P22392 [extracellular] + pmet_HMR_7887 [nucleus] -> ATP [nucleus] + dTDP [nucleus]
   Genes: NME2

393. (arm)
   ADP + dUTP -> pmet_HMR_7889  (nucleus)
   Genes: NME1-NME2 or NME1 or NME2

394. (No1)
   1.9841e-07 prot_P15531 [extracellular] + pmet_HMR_7889 [nucleus] -> ATP [nucleus] + dUDP [nucleus]
   Genes: NME1

395. (reversible) (arm)
   ATP + dUDP -> pmet_HMR_7889_REV  (nucleus)
   Genes: NME1-NME2 or NME1 or NME2

396. (reversible) (No1)
   1.0522e-06 prot_P15531 [extracellular] + pmet_HMR_7889_REV [nucleus] -> ADP [nucleus] + dUTP [nucleus]
   Genes: NME1

397. (No1)
   dUTP [nucleus] + H2O [nucleus] + 3.0292e-05 prot_P33316 [extracellular] -> dUMP [nucleus] + H+ [nucleus] + PPi [nucleus]
   Genes: DUT

398. (reversible) (No2)
   1.0522e-06 prot_P22392 [extracellular] + pmet_HMR_7889_REV [nucleus] -> ADP [nucleus] + dUTP [nucleus]
   Genes: NME2

399. (No2)
   1.9841e-07 prot_P22392 [extracellular] + pmet_HMR_7889 [nucleus] -> ATP [nucleus] + dUDP [nucleus]
   Genes: NME2

400. (arm)
   ADP + dCTP -> pmet_HMR_7890  (mitochondria)
   Genes: NME1-NME2 or NME3 or NME4 or NME7 or NME6 or NME1 or NME2

401. (No1)
   1.9841e-07 prot_Q13232 [extracellular] + pmet_HMR_7890 [mitochondria] -> ATP [mitochondria] + dCDP [mitochondria]
   Genes: NME3

402. (reversible) (arm)
   ATP + dCDP -> pmet_HMR_7890_REV  (mitochondria)
   Genes: NME1-NME2 or NME3 or NME4 or NME7 or NME6 or NME1 or NME2

403. (reversible) (No1)
   1.0522e-06 prot_Q13232 [extracellular] + pmet_HMR_7890_REV [mitochondria] -> ADP [mitochondria] + dCTP [mitochondria]
   Genes: NME3

404. (reversible) (No2)
   1.0522e-06 prot_O00746 [extracellular] + pmet_HMR_7890_REV [mitochondria] -> ADP [mitochondria] + dCTP [mitochondria]
   Genes: NME4

405. (reversible) (No3)
   1.0522e-06 prot_Q9Y5B8 [extracellular] + pmet_HMR_7890_REV [mitochondria] -> ADP [mitochondria] + dCTP [mitochondria]
   Genes: NME7

406. (reversible) (No4)
   1.0522e-06 prot_O75414 [extracellular] + pmet_HMR_7890_REV [mitochondria] -> ADP [mitochondria] + dCTP [mitochondria]
   Genes: NME6

407. (reversible) (No5)
   1.0522e-06 prot_P15531 [extracellular] + pmet_HMR_7890_REV [mitochondria] -> ADP [mitochondria] + dCTP [mitochondria]
   Genes: NME1

408. (reversible) (No6)
   1.0522e-06 prot_P22392 [extracellular] + pmet_HMR_7890_REV [mitochondria] -> ADP [mitochondria] + dCTP [mitochondria]
   Genes: NME2

409. (No2)
   1.9841e-07 prot_O00746 [extracellular] + pmet_HMR_7890 [mitochondria] -> ATP [mitochondria] + dCDP [mitochondria]
   Genes: NME4

410. (No3)
   1.9841e-07 prot_Q9Y5B8 [extracellular] + pmet_HMR_7890 [mitochondria] -> ATP [mitochondria] + dCDP [mitochondria]
   Genes: NME7

411. (No4)
   1.9841e-07 prot_O75414 [extracellular] + pmet_HMR_7890 [mitochondria] -> ATP [mitochondria] + dCDP [mitochondria]
   Genes: NME6

412. (No5)
   1.9841e-07 prot_P15531 [extracellular] + pmet_HMR_7890 [mitochondria] -> ATP [mitochondria] + dCDP [mitochondria]
   Genes: NME1

413. (No6)
   1.9841e-07 prot_P22392 [extracellular] + pmet_HMR_7890 [mitochondria] -> ATP [mitochondria] + dCDP [mitochondria]
   Genes: NME2

414. (arm)
   ADP + ITP -> pmet_HMR_7893  (nucleus)
   Genes: NME1-NME2 or NME1 or NME2

415. (No1)
   1.9841e-07 prot_P15531 [extracellular] + pmet_HMR_7893 [nucleus] -> ATP [nucleus] + IDP [nucleus]
   Genes: NME1

416. (reversible) (arm)
   ATP + IDP -> pmet_HMR_7893_REV  (nucleus)
   Genes: NME1-NME2 or NME1 or NME2

417. (reversible) (No1)
   1.0522e-06 prot_P15531 [extracellular] + pmet_HMR_7893_REV [nucleus] -> ADP [nucleus] + ITP [nucleus]
   Genes: NME1

418. (reversible) (No2)
   1.0522e-06 prot_P22392 [extracellular] + pmet_HMR_7893_REV [nucleus] -> ADP [nucleus] + ITP [nucleus]
   Genes: NME2

419. (No2)
   1.9841e-07 prot_P22392 [extracellular] + pmet_HMR_7893 [nucleus] -> ATP [nucleus] + IDP [nucleus]
   Genes: NME2

420. (No1)
   ADP [mitochondria] + dCMP [mitochondria] + H+ [mitochondria] + 8.5208e-05 prot_P27707 [extracellular] -> ATP [mitochondria] + deoxycytidine [mitochondria]
   Genes: DCK

421. (reversible) (No1)
   ATP [mitochondria] + deoxycytidine [mitochondria] + 0.00069444 prot_P27707 [extracellular] -> ADP [mitochondria] + dCMP [mitochondria] + H+ [mitochondria]
   Genes: DCK

422. (No1)
   adenosine [cytosol] + Pi [cytosol] + 0.0001634 prot_P00491 [extracellular] -> adenine [cytosol] + ribose-1-phosphate [cytosol]
   Genes: PNP

423. (reversible) (No1)
   adenine [cytosol] + ribose-1-phosphate [cytosol] + 2.5253e-06 prot_P00491 [extracellular] -> adenosine [cytosol] + Pi [cytosol]
   Genes: PNP